AGORA2 Escherichia coli 2762100: Glycerophospholipid metabolism (part 1 of 2)
Organism: Escherichia coli 2762100
204 reactions and 74 genes.

1. 2-Acyl-1-(1-alkenyl)-sn-glycero-3-phosphate hydrolase
   2-Acyl-1-(1-Alkenyl)-Sn-Glycero-3-Phosphate + H2O <-> 1-Alkenyl-2-acylglycerol + 2 H+ + phosphate  (cytosol)
   Genes: WP_001299673.1

2. CDPcholine:1-alkenyl-2-acylglycerol cholinephosphotransferase
   1-Alkenyl-2-acylglycerol + CDPcholine <-> Choline plasmalogen + CMP + H+  (cytosol)
   Genes: WP_001735386.1

3. Acetyl-CoA:1-alkyl-sn-glycero-3-phosphate 2-O-acetyltransferase
   1-alkyl-sn-glycerol 3-phosphate(1-) + Acetyl-CoA + H+ <-> 2-Acetyl-1-alkyl-sn-glycero-3-phosphate + CoA  (cytosol)
   Genes: EC2762100_RS15615 or WP_005757648.1

4. 14-methyl-hexa-decanoyl-ACP[acyl-carrier-protein] transferase, EC 2.3.1.180
   14-methyl-hexa-decanoyl-ACP + CoA <-> acyl carrier protein + fa12coa,Anteiso-C17:0 CoA Anteisoheptadecanoyl-CoA  (cytosol)
   Genes: EC2762100_RS18725

5. 2-methylbutanoyl-CoA[acyl-carrier-protein] transferase, EC 2.3.1.180
   2-methylbutanoyl-CoA(4-) + acyl carrier protein <-> 2-methylbutanoyl-ACP,2-methylbutyryl-ACP + CoA  (cytosol)
   Genes: EC2762100_RS18725

6. 12-methyl-tetra-decanoyl-ACP[acyl-carrier-protein] transferase, EC 2.3.1.180
   12-methyl-tetra-decanoyl-ACP + CoA <-> acyl carrier protein + fa4coa,Anteiso-C15:0 CoA Anteisopentadecanoyl-CoA  (cytosol)
   Genes: EC2762100_RS18725

7. 2-methylpropionyl-CoA[acyl-carrier-protein] transferase, EC 2.3.1.180
   acyl carrier protein + isobutyryl-CoA(4-) <-> 2-methylpropionyl-ACP,isobutyryl-ACP + CoA  (cytosol)
   Genes: EC2762100_RS18725

8. 14-methyl-pentadecanoyl-ACP[acyl-carrier-protein] transferase, EC 2.3.1.180
   14-methyl-pentadecanoyl-ACP + CoA <-> acyl carrier protein + fa6coa,Iso-C16:0 CoA Isohexadecanoyl-CoA  (cytosol)
   Genes: EC2762100_RS18725

9. 15-methyl-hexa-decanoyl-ACP[acyl-carrier-protein] transferase, EC 2.3.1.180
   15-methyl-hexa-decanoyl-ACP + CoA <-> acyl carrier protein + fa11coa, Iso-C17:0 CoA Isoheptadecanoyl-CoA  (cytosol)
   Genes: EC2762100_RS18725

10. 13-methyl-tetra-decanoyl-ACP[acyl-carrier-protein] transferase, EC 2.3.1.180
   13-methyl-tetra-decanoyl-ACP + CoA <-> acyl carrier protein + fa3coa,Iso-C15:0 CoA Isopentadecanoyl-CoA  (cytosol)
   Genes: EC2762100_RS18725

11. 12-methyl-tridecanoyl-ACP[acyl-carrier-protein] transferase, EC 2.3.1.180
   12-methyl-tridecanoyl-ACP + CoA <-> acyl carrier protein + fa1coa,Iso-C14:0 CoA Isotetradecanoyl-CoA  (cytosol)
   Genes: EC2762100_RS18725

12. 3-methylbutanoyl-CoA[acyl-carrier-protein] transferase, EC 2.3.1.180
   acyl carrier protein + Isovaleryl-CoA <-> 3-methylbutanoyl-ACP,isovaleryl-ACP + CoA  (cytosol)
   Genes: EC2762100_RS18725

13. hexadecanoyl-ACP[acyl-carrier-protein] transferase, EC 2.3.1.180
   CoA + Palmitoyl-ACP (n-C16:0ACP) <-> acyl carrier protein + Palmitoyl-CoA (n-C16:0CoA)  (cytosol)
   Genes: EC2762100_RS18725

14. stearyl-ACP[acyl-carrier-protein] transferase, EC 2.3.1.180
   CoA + Octadecanoyl-ACP (n-C18:0ACP) <-> acyl carrier protein + Stearoyl-CoA (n-C18:0CoA)  (cytosol)
   Genes: EC2762100_RS18725

15. tetradecanoyl-ACP[acyl-carrier-protein] transferase, EC 2.3.1.180
   CoA + Myristoyl-ACP (n-C14:0ACP) <-> acyl carrier protein + Tetradecanoyl-CoA (n-C14:0CoA)  (cytosol)
   Genes: EC2762100_RS18725

16. myristoyl-1-acylglycerol-3-phosphate O-acyltransferase, EC 2.3.1.51
   1-tetradecanoyl-sn-glycerol 3-phosphate + Tetradecanoyl-CoA (n-C14:0CoA) -> CoA + 1,2-ditetradecanoyl-sn-glycerol 3-phosphate  (cytosol)
   Genes: WP_000965722.1 or EC2762100_RS08175

17. CDP-diacylglycerol synthetase (n-C14:0), EC 2.7.7.41
   CTP + H+ + 1,2-ditetradecanoyl-sn-glycerol 3-phosphate -> CDP-1,2-ditetradecanoylglycerol + Diphosphate  (cytosol)
   Genes: WP_001727345.1 or EC2762100_RS23180 or EC2762100_RS17195

18. CDP-Diacylglycerol pyrophostatase (n-C14:0), EC 3.6.1.26
   CDP-1,2-ditetradecanoylglycerol + H2O -> CMP + 2 H+ + 1,2-ditetradecanoyl-sn-glycerol 3-phosphate  (cytosol)
   Genes: EC2762100_RS03695

19. Phosphatidylglycerol synthase (n-C14:0), EC 2.7.8.5
   CDP-1,2-ditetradecanoylglycerol + Glycerol 3-phosphate -> CMP + H+ + Phosphatidylglycerophosphate (ditetradecanoyl, n-C14:0)  (cytosol)
   Genes: EC2762100_RS14390 or EC2762100_RS17200 or WP_001373916.1

20. phosphatidylglycerol phosphate phosphatase (n-C14:0), EC 3.1.3.27
   H2O + Phosphatidylglycerophosphate (ditetradecanoyl, n-C14:0) -> Phosphatidylglycerol (ditetradecanoyl, n-C14:0) + phosphate  (cytosol)
   Genes: (EC2762100_RS22185 or WP_000154044.1) or (WP_001256538.1 or EC2762100_RS17690)

21. myristoyl-cardiolipin synthase, EC 2.7.8.-
   2 Phosphatidylglycerol (ditetradecanoyl, n-C14:0) <-> cardiolipin (tetratetradecanoyl, n-C14:0) + Glycerol  (cytosol)
   Genes: EC2762100_RS20190 or EC2762100_RS18055

22. palmitoyl-cardiolipin synthase, EC 2.7.8.-
   2 Phosphatidylglycerol (dihexadecanoyl, n-C16:0) <-> cardiolipin (tetrahexadecanoyl, n-C16:0) + Glycerol  (cytosol)
   Genes: EC2762100_RS18055 or EC2762100_RS20190

23. stearoyl-cardiolipin synthase, EC 2.7.8.-
   2 Phosphatidylglycerol (dioctadecanoyl, n-C18:0) <-> cardiolipin (tetraoctadecanoyl, n-C18:0) + Glycerol  (cytosol)
   Genes: EC2762100_RS20190 or EC2762100_RS18055

24. anteisopentadecanoyl-cardiolipin synthase, EC 2.7.8.-
   2 Phosphatidylglycerol (12-methyl-tetradecanoyl, anteiso-C15) <-> cardiolipin (12-methyl-tetradecanoyl, anteiso-C15) + Glycerol  (cytosol)
   Genes: EC2762100_RS20190 or EC2762100_RS18055

25. anteisoheptadecanoyl-cardiolipin synthase, EC 2.7.8.-
   2 Phosphatidylglycerol (14-methyl-hexadecanoyl, anteiso-C17) <-> cardiolipin (14-methyl-hexadecanoyl, anteiso-C17) + Glycerol  (cytosol)
   Genes: EC2762100_RS18055 or EC2762100_RS20190

26. isotetradecanoyl-cardiolipin synthase, EC 2.7.8.-
   2 Phosphatidylglycerol (12-methyltridecanoyl, iso-C14) <-> cardiolipin (12-methyl-tridecanoyl, iso-C14) + Glycerol  (cytosol)
   Genes: EC2762100_RS18055 or EC2762100_RS20190

27. isopentadecanoyl-cardiolipin synthase, EC 2.7.8.-
   2 Phosphatidylglycerol (13-methyltetradecanoyl, iso-C15) <-> cardiolipin (13-methyl-tetradecanoyl, iso-C15) + Glycerol  (cytosol)
   Genes: EC2762100_RS20190 or EC2762100_RS18055

28. isohexadecanoyl-cardiolipin synthase, EC 2.7.8.-
   2 Phosphatidylglycerol (14-methylpentadecanoyl, iso-C16) <-> cardiolipin (14-methyl-pentadecanoyl, iso-C16) + Glycerol  (cytosol)
   Genes: EC2762100_RS20190 or EC2762100_RS18055

29. isoheptadecanoyl-cardiolipin synthase, EC 2.7.8.-
   2 Phosphatidylglycerol (15-methyl-hexadecanoyl, iso-C17) <-> cardiolipin (15-methyl-hexadecanoyl, iso-C17) + Glycerol  (cytosol)
   Genes: EC2762100_RS18055 or EC2762100_RS20190

30. Glycerol dehydrogenase, EC 1.1.1.6
   Glycerol + NAD+ -> glycerone + H+ + NADH  (cytosol)
   Genes: (WP_000374004.1 or EC2762100_RS21395 or EC2762100_RS03555) or (WP_000374004.1 or EC2762100_RS21395 or EC2762100_RS03555)

31. Glycerol Kinase, EC 2.7.1.30
   ATP + Glycerol -> ADP + Glycerol 3-phosphate + H+  (cytosol)
   Genes: WP_001398097.1 or EC2762100_RS03655

32. glycerol-3-phosphate acyltransferase (C12:0), EC 2.3.1.15
   Dodecanoyl-ACP (n-C12:0ACP) + Glycerol 3-phosphate -> 1-acyl-sn-glycerol 3-phosphate(2-) + acyl carrier protein  (cytosol)
   Genes: (EC2762100_RS03090 or WP_001272796.1) or (EC2762100_RS18735 and EC2762100_RS07995)

33. 1-tetradecanoyl-sn-glycerol 3-phosphate O-acyltransferase (n-C12:0), EC 2.3.1.51
   1-acyl-sn-glycerol 3-phosphate(2-) + Dodecanoyl-ACP (n-C12:0ACP) -> acyl carrier protein + 1,2-didodecanoyl-sn-glycerol 3-phosphate  (cytosol)
   Genes: EC2762100_RS08175 or WP_000965722.1

34. CDP-diacylglycerol synthetase (n-C12:0), EC 2.7.7.41
   CTP + H+ + 1,2-didodecanoyl-sn-glycerol 3-phosphate -> CDP-1,2-didodecanoylglycerol + Diphosphate  (cytosol)
   Genes: EC2762100_RS17195 or EC2762100_RS23180 or WP_001727345.1

35. CDP-Diacylglycerol pyrophostatase (n-C12:0), EC 3.6.1.26
   CDP-1,2-didodecanoylglycerol + H2O -> CMP + 2 H+ + 1,2-didodecanoyl-sn-glycerol 3-phosphate  (cytosol)
   Genes: EC2762100_RS03695

36. Phosphatidylglycerol synthase (n-C12:0), EC 2.7.8.5
   CDP-1,2-didodecanoylglycerol + Glycerol 3-phosphate -> CMP + H+ + Phosphatidylglycerophosphate (didodecanoyl, n-C12:0)  (cytosol)
   Genes: EC2762100_RS14390 or EC2762100_RS17200 or WP_001373916.1

37. phosphatidylglycerol phosphate phosphatase (n-C14:0), EC 3.1.3.27
   H2O + Phosphatidylglycerophosphate (didodecanoyl, n-C12:0) -> Phosphatidylglycerol (didodecanoyl, n-C12:0) + phosphate  (cytosol)
   Genes: (EC2762100_RS22185 or WP_000154044.1) or (EC2762100_RS17690 or WP_001256538.1)

38. Phosphatidylserine syntase (n-C12:0), EC 2.7.8.8
   CDP-1,2-didodecanoylglycerol + L-serine -> CMP + H+ + phosphatidylserine (didodecanoyl, n-C12:0)  (cytosol)
   Genes: EC2762100_RS10665

39. Phosphatidylserine decarboxylase (n-C12:0), EC 4.1.1.65
   H+ + phosphatidylserine (didodecanoyl, n-C12:0) -> CO2 + phosphatidylethanolamine (didodecanoyl, n-C12:0)  (cytosol)
   Genes: EC2762100_RS02495

40. Lysophospholipase L1 (2-acylglycerophosphotidate, n-C12:0), EC 3.1.1.5
   1-acyl-sn-glycerol 3-phosphate(2-) + H2O -> laurate + Glycerol 3-phosphate + H+  (cytosol)
   Genes: WP_000487640.1 or EC2762100_RS04140

41. glycerol-3-phosphate acyltransferase (C14:0), EC 2.3.1.15
   Glycerol 3-phosphate + Myristoyl-ACP (n-C14:0ACP) -> 1-tetradecanoyl-sn-glycerol 3-phosphate + acyl carrier protein  (cytosol)
   Genes: (EC2762100_RS03090 or WP_001272796.1) or (EC2762100_RS07995 and EC2762100_RS18735)

42. 1-tetradecanoyl-sn-glycerol 3-phosphate O-acyltransferase (n-C14:0), EC 2.3.1.51
   1-tetradecanoyl-sn-glycerol 3-phosphate + Myristoyl-ACP (n-C14:0ACP) -> acyl carrier protein + 1,2-ditetradecanoyl-sn-glycerol 3-phosphate  (cytosol)
   Genes: WP_000965722.1 or EC2762100_RS08175

43. Lysophospholipase L1 (2-acylglycerophosphotidate, n-C14:0), EC 3.1.1.5
   1-tetradecanoyl-sn-glycerol 3-phosphate + H2O -> Glycerol 3-phosphate + H+ + tetradecanoate (n-C14:0)  (cytosol)
   Genes: EC2762100_RS04140 or WP_000487640.1

44. glycerol-3-phosphate acyltransferase (C14:1), EC 2.3.1.15
   Glycerol 3-phosphate + cis-tetradec-7-enoyl-[acyl-carrier protein] (n-C14:1) -> 1-tetradec-7-enoyl-sn-glycerol 3-phosphate + acyl carrier protein  (cytosol)
   Genes: (EC2762100_RS03090 or WP_001272796.1) or (EC2762100_RS18735 and EC2762100_RS07995)

45. 1-tetradec-7-enoyl-sn-glycerol 3-phosphate O-acyltransferase (n-C14:1), EC 2.3.1.51
   1-tetradec-7-enoyl-sn-glycerol 3-phosphate + cis-tetradec-7-enoyl-[acyl-carrier protein] (n-C14:1) -> acyl carrier protein + 1,2-ditetradec-7-enoyl-sn-glycerol 3-phosphate  (cytosol)
   Genes: EC2762100_RS08175 or WP_000965722.1

46. CDP-diacylglycerol synthetase (n-C14:1), EC 2.7.7.41
   CTP + H+ + 1,2-ditetradec-7-enoyl-sn-glycerol 3-phosphate -> CDP-1,2-ditetradec-7-enoylglycerol + Diphosphate  (cytosol)
   Genes: EC2762100_RS23180 or EC2762100_RS17195 or WP_001727345.1

47. CDP-Diacylglycerol pyrophostatase (n-C14:1), EC 3.6.1.26
   CDP-1,2-ditetradec-7-enoylglycerol + H2O -> CMP + 2 H+ + 1,2-ditetradec-7-enoyl-sn-glycerol 3-phosphate  (cytosol)
   Genes: EC2762100_RS03695

48. Phosphatidylglycerol synthase (n-C14:1), EC 2.7.8.5
   CDP-1,2-ditetradec-7-enoylglycerol + Glycerol 3-phosphate -> CMP + H+ + Phosphatidylglycerophosphate (ditetradec-7-enoyl, n-C14:1)  (cytosol)
   Genes: EC2762100_RS17200 or WP_001373916.1 or EC2762100_RS14390

49. phosphatidylglycerol phosphate phosphatase (n-C14:1), EC 3.1.3.27
   H2O + Phosphatidylglycerophosphate (ditetradec-7-enoyl, n-C14:1) -> Phosphatidylglycerol (ditetradec-7-enoyl, n-C14:1) + phosphate  (cytosol)
   Genes: (EC2762100_RS22185 or WP_000154044.1) or (WP_001256538.1 or EC2762100_RS17690)

50. Phosphatidylserine syntase (n-C14:1), EC 2.7.8.8
   CDP-1,2-ditetradec-7-enoylglycerol + L-serine -> CMP + H+ + phosphatidylserine (ditetradec-7-enoyl, n-C14:1)  (cytosol)
   Genes: EC2762100_RS10665

51. Phosphatidylserine decarboxylase (n-C14:1), EC 4.1.1.65
   H+ + phosphatidylserine (ditetradec-7-enoyl, n-C14:1) -> CO2 + phosphatidylethanolamine (ditetradec-7-enoyl, n-C14:1)  (cytosol)
   Genes: EC2762100_RS02495

52. Lysophospholipase L1 (2-acylglycerophosphotidate, n-C14:1), EC 3.1.1.5
   1-tetradec-7-enoyl-sn-glycerol 3-phosphate + H2O -> Glycerol 3-phosphate + H+ + tetradecenoate (n-C14:1)  (cytosol)
   Genes: WP_000487640.1 or EC2762100_RS04140

53. glycerol-3-phosphate acyltransferase (C16:0), EC 2.3.1.15
   Glycerol 3-phosphate + Palmitoyl-ACP (n-C16:0ACP) -> 1-hexadecanoyl-sn-glycerol 3-phosphate + acyl carrier protein  (cytosol)
   Genes: (EC2762100_RS03090 or WP_001272796.1) or (EC2762100_RS07995 and EC2762100_RS18735)

54. palmitoyl-1-acylglycerol-3-phosphate O-acyltransferase, EC 2.3.1.51
   1-hexadecanoyl-sn-glycerol 3-phosphate + Palmitoyl-CoA (n-C16:0CoA) -> CoA + 1,2-dihexadecanoyl-sn-glycerol 3-phosphate  (cytosol)
   Genes: WP_000965722.1 or EC2762100_RS08175

55. CDP-diacylglycerol synthetase (n-C16:0), EC 2.7.7.41
   CTP + H+ + 1,2-dihexadecanoyl-sn-glycerol 3-phosphate -> CDP-1,2-dihexadecanoylglycerol + Diphosphate  (cytosol)
   Genes: WP_001727345.1 or EC2762100_RS17195 or EC2762100_RS23180

56. CDP-Diacylglycerol pyrophostatase (n-C16:0), EC 3.6.1.26
   CDP-1,2-dihexadecanoylglycerol + H2O -> CMP + 2 H+ + 1,2-dihexadecanoyl-sn-glycerol 3-phosphate  (cytosol)
   Genes: EC2762100_RS03695

57. Phosphatidylglycerol synthase (n-C16:0), EC 2.7.8.5
   CDP-1,2-dihexadecanoylglycerol + Glycerol 3-phosphate -> CMP + H+ + Phosphatidylglycerophosphate (dihexadecanoyl, n-C16:0)  (cytosol)
   Genes: WP_001373916.1 or EC2762100_RS17200 or EC2762100_RS14390

58. phosphatidylglycerol phosphate phosphatase (n-C16:0), EC 3.1.3.27
   H2O + Phosphatidylglycerophosphate (dihexadecanoyl, n-C16:0) -> Phosphatidylglycerol (dihexadecanoyl, n-C16:0) + phosphate  (cytosol)
   Genes: (EC2762100_RS22185 or WP_000154044.1) or (EC2762100_RS17690 or WP_001256538.1)

59. Phosphatidylserine syntase (n-C16:0), EC 2.7.8.8
   CDP-1,2-dihexadecanoylglycerol + L-serine -> CMP + H+ + phosphatidylserine (dihexadecanoyl, n-C16:0)  (cytosol)
   Genes: EC2762100_RS10665

60. Phosphatidylserine decarboxylase (n-C16:0), EC 4.1.1.65
   H+ + phosphatidylserine (dihexadecanoyl, n-C16:0) -> CO2 + phosphatidylethanolamine (dihexadecanoyl, n-C16:0)  (cytosol)
   Genes: EC2762100_RS02495

61. 1-hexadecanoyl-sn-glycerol 3-phosphate O-acyltransferase (n-C16:0), EC 2.3.1.51
   1-hexadecanoyl-sn-glycerol 3-phosphate + Palmitoyl-ACP (n-C16:0ACP) -> acyl carrier protein + 1,2-dihexadecanoyl-sn-glycerol 3-phosphate  (cytosol)
   Genes: EC2762100_RS08175 or WP_000965722.1

62. Lysophospholipase L1 (2-acylglycerophosphotidate, n-C16:0), EC 3.1.1.5
   1-hexadecanoyl-sn-glycerol 3-phosphate + H2O -> Glycerol 3-phosphate + H+ + Hexadecanoate (n-C16:0)  (cytosol)
   Genes: WP_000487640.1 or EC2762100_RS04140

63. glycerol-3-phosphate acyltransferase (C16:1), EC 2.3.1.15
   Glycerol 3-phosphate + cis-hexadec-9-enoyl-[acyl-carrier protein] (n-C16:1) -> 1-hexadec-9-enoyl-sn-glycerol 3-phosphate + acyl carrier protein  (cytosol)
   Genes: (EC2762100_RS03090 or WP_001272796.1) or (EC2762100_RS07995 and EC2762100_RS18735)

64. 1-hexadec-7-enoyl-sn-glycerol 3-phosphate O-acyltransferase (n-C16:1), EC 2.3.1.51
   1-hexadec-9-enoyl-sn-glycerol 3-phosphate + cis-hexadec-9-enoyl-[acyl-carrier protein] (n-C16:1) -> acyl carrier protein + 1,2-dihexadec-9-enoyl-sn-glycerol 3-phosphate  (cytosol)
   Genes: EC2762100_RS08175 or WP_000965722.1

65. CDP-diacylglycerol synthetase (n-C16:1), EC 2.7.7.41
   CTP + H+ + 1,2-dihexadec-9-enoyl-sn-glycerol 3-phosphate -> CDP-1,2-dihexadec-9-enoylglycerol + Diphosphate  (cytosol)
   Genes: WP_001727345.1 or EC2762100_RS17195 or EC2762100_RS23180

66. CDP-Diacylglycerol pyrophostatase (n-C16:1), EC 3.6.1.26
   CDP-1,2-dihexadec-9-enoylglycerol + H2O -> CMP + 2 H+ + 1,2-dihexadec-9-enoyl-sn-glycerol 3-phosphate  (cytosol)
   Genes: EC2762100_RS03695

67. Phosphatidylglycerol synthase (n-C16:1), EC 2.7.8.5
   CDP-1,2-dihexadec-9-enoylglycerol + Glycerol 3-phosphate -> CMP + H+ + Phosphatidylglycerophosphate (dihexadec-9-enoyl, n-C16:1)  (cytosol)
   Genes: WP_001373916.1 or EC2762100_RS17200 or EC2762100_RS14390

68. phosphatidylglycerol phosphate phosphatase (n-C16:1), EC 3.1.3.27
   H2O + Phosphatidylglycerophosphate (dihexadec-9-enoyl, n-C16:1) -> Phosphatidylglycerol (dihexadec-9-enoyl, n-C16:1) + phosphate  (cytosol)
   Genes: (WP_000154044.1 or EC2762100_RS22185) or (EC2762100_RS17690 or WP_001256538.1)

69. Phosphatidylserine syntase (n-C16:1), EC 2.7.8.8
   CDP-1,2-dihexadec-9-enoylglycerol + L-serine -> CMP + H+ + phosphatidylserine (dihexadec-9-enoyl, n-C16:1)  (cytosol)
   Genes: EC2762100_RS10665

70. Phosphatidylserine decarboxylase (n-C16:1), EC 4.1.1.65
   H+ + phosphatidylserine (dihexadec-9-enoyl, n-C16:1) -> CO2 + phosphatidylethanolamine (dihexadec-9enoyl, n-C16:1)  (cytosol)
   Genes: EC2762100_RS02495

71. Lysophospholipase L1 (2-acylglycerophosphotidate, n-C16:1), EC 3.1.1.5
   1-hexadec-9-enoyl-sn-glycerol 3-phosphate + H2O -> Glycerol 3-phosphate + H+ + Hexadecenoate (n-C16:1)  (cytosol)
   Genes: EC2762100_RS04140 or WP_000487640.1

72. glycerol-3-phosphate acyltransferase (C18:0), EC 2.3.1.15
   Glycerol 3-phosphate + Octadecanoyl-ACP (n-C18:0ACP) -> 1-octadecanoyl-sn-glycerol 3-phosphate + acyl carrier protein  (cytosol)
   Genes: (WP_001272796.1 or EC2762100_RS03090) or (EC2762100_RS07995 and EC2762100_RS18735)

73. stearoyl-1-acylglycerol-3-phosphate O-acyltransferase, EC 2.3.1.51
   1-octadecanoyl-sn-glycerol 3-phosphate + Stearoyl-CoA (n-C18:0CoA) -> CoA + 1,2-dioctadecanoyl-sn-glycerol 3-phosphate  (cytosol)
   Genes: EC2762100_RS08175 or WP_000965722.1

74. CDP-diacylglycerol synthetase (n-C18:0), EC 2.7.7.41
   CTP + H+ + 1,2-dioctadecanoyl-sn-glycerol 3-phosphate -> CDP-1,2-dioctadecanoylglycerol + Diphosphate  (cytosol)
   Genes: EC2762100_RS23180 or EC2762100_RS17195 or WP_001727345.1

75. CDP-Diacylglycerol pyrophostatase (n-C18:0), EC 3.6.1.26
   CDP-1,2-dioctadecanoylglycerol + H2O -> CMP + 2 H+ + 1,2-dioctadecanoyl-sn-glycerol 3-phosphate  (cytosol)
   Genes: EC2762100_RS03695

76. Phosphatidylglycerol synthase (n-C18:0), EC 2.7.8.5
   CDP-1,2-dioctadecanoylglycerol + Glycerol 3-phosphate -> CMP + H+ + Phosphatidylglycerophosphate (dioctadecanoyl, n-C18:0)  (cytosol)
   Genes: EC2762100_RS14390 or EC2762100_RS17200 or WP_001373916.1

77. phosphatidylglycerol phosphate phosphatase (n-C18:0), EC 3.1.3.27
   H2O + Phosphatidylglycerophosphate (dioctadecanoyl, n-C18:0) -> Phosphatidylglycerol (dioctadecanoyl, n-C18:0) + phosphate  (cytosol)
   Genes: (WP_000154044.1 or EC2762100_RS22185) or (EC2762100_RS17690 or WP_001256538.1)

78. Phosphatidylserine syntase (n-C18:0), EC 2.7.8.8
   CDP-1,2-dioctadecanoylglycerol + L-serine -> CMP + H+ + phosphatidylserine (dioctadecanoyl, n-C18:0)  (cytosol)
   Genes: EC2762100_RS10665

79. Phosphatidylserine decarboxylase (n-C18:0), EC 4.1.1.65
   H+ + phosphatidylserine (dioctadecanoyl, n-C18:0) -> CO2 + phosphatidylethanolamine (dioctadecanoyl, n-C18:0)  (cytosol)
   Genes: EC2762100_RS02495

80. 1-octadecanoyl-sn-glycerol 3-phosphate O-acyltransferase (n-C18:0), EC 2.3.1.51
   1-octadecanoyl-sn-glycerol 3-phosphate + Octadecanoyl-ACP (n-C18:0ACP) -> acyl carrier protein + 1,2-dioctadecanoyl-sn-glycerol 3-phosphate  (cytosol)
   Genes: EC2762100_RS08175 or WP_000965722.1

81. Lysophospholipase L1 (2-acylglycerophosphotidate, n-C18:0), EC 3.1.1.5
   1-octadecanoyl-sn-glycerol 3-phosphate + H2O -> Glycerol 3-phosphate + H+ + octadecanoate (n-C18:0)  (cytosol)
   Genes: WP_000487640.1 or EC2762100_RS04140

82. glycerol-3-phosphate acyltransferase (C18:1), EC 2.3.1.15
   Glycerol 3-phosphate + cis-octadec-11-enoyl-[acyl-carrier protein] (n-C18:1) -> 1-octadec-11-enoyl-sn-glycerol 3-phosphate + acyl carrier protein  (cytosol)
   Genes: (EC2762100_RS03090 or WP_001272796.1) or (EC2762100_RS07995 and EC2762100_RS18735)

83. 1-octadec-7-enoyl-sn-glycerol 3-phosphate O-acyltransferase (n-C18:1), EC 2.3.1.51
   1-octadec-11-enoyl-sn-glycerol 3-phosphate + cis-octadec-11-enoyl-[acyl-carrier protein] (n-C18:1) -> acyl carrier protein + 1,2-dioctadec-11-enoyl-sn-glycerol 3-phosphate  (cytosol)
   Genes: WP_000965722.1 or EC2762100_RS08175

84. CDP-diacylglycerol synthetase (n-C18:1), EC 2.7.7.41
   CTP + H+ + 1,2-dioctadec-11-enoyl-sn-glycerol 3-phosphate -> CDP-1,2-dioctadec-11-enoylglycerol + Diphosphate  (cytosol)
   Genes: WP_001727345.1 or EC2762100_RS23180 or EC2762100_RS17195

85. CDP-Diacylglycerol pyrophostatase (n-C18:1), EC 3.6.1.26
   CDP-1,2-dioctadec-11-enoylglycerol + H2O -> CMP + 2 H+ + 1,2-dioctadec-11-enoyl-sn-glycerol 3-phosphate  (cytosol)
   Genes: EC2762100_RS03695

86. Phosphatidylglycerol synthase (n-C18:1), EC 2.7.8.5
   CDP-1,2-dioctadec-11-enoylglycerol + Glycerol 3-phosphate -> CMP + H+ + Phosphatidylglycerophosphate (dioctadec-11-enoyl, n-C18:1)  (cytosol)
   Genes: EC2762100_RS17200 or WP_001373916.1 or EC2762100_RS14390

87. phosphatidylglycerol phosphate phosphatase (n-C18:1), EC 3.1.3.27
   H2O + Phosphatidylglycerophosphate (dioctadec-11-enoyl, n-C18:1) -> Phosphatidylglycerol (dioctadec-11-enoyl, n-C18:1) + phosphate  (cytosol)
   Genes: (EC2762100_RS22185 or WP_000154044.1) or (WP_001256538.1 or EC2762100_RS17690)

88. Phosphatidylserine syntase (n-C18:1), EC 2.7.8.8
   CDP-1,2-dioctadec-11-enoylglycerol + L-serine -> CMP + H+ + phosphatidylserine (dioctadec-11-enoyl, n-C18:1)  (cytosol)
   Genes: EC2762100_RS10665

89. Phosphatidylserine decarboxylase (n-C18:1), EC 4.1.1.65
   H+ + phosphatidylserine (dioctadec-11-enoyl, n-C18:1) -> CO2 + phosphatidylethanolamine (dioctadec-11-enoyl, n-C18:1)  (cytosol)
   Genes: EC2762100_RS02495

90. Lysophospholipase L1 (2-acylglycerophosphotidate, n-C18:1), EC 3.1.1.5
   1-octadec-11-enoyl-sn-glycerol 3-phosphate + H2O -> Glycerol 3-phosphate + H+ + octadecenoate (n-C18:1)  (cytosol)
   Genes: EC2762100_RS04140 or WP_000487640.1

91. anteisopentadecanoyl-glycerol-3-phosphate O-acyltransferase, EC 2.3.1.15
   fa4coa,Anteiso-C15:0 CoA Anteisopentadecanoyl-CoA + Glycerol 3-phosphate + H+ -> 1-anteisopentadecanoyl-sn-glycerol 3-phosphate (12-methyl-tetradecanoyl, anteiso-C15) + CoA  (cytosol)
   Genes: (WP_001272796.1 or EC2762100_RS03090) or (EC2762100_RS07995 and EC2762100_RS18735)

92. anteisopentadecanoyl-1-acylglycerol-3-phosphate O-acyltransferase, EC 2.3.1.51
   1-anteisopentadecanoyl-sn-glycerol 3-phosphate (12-methyl-tetradecanoyl, anteiso-C15) + fa4coa,Anteiso-C15:0 CoA Anteisopentadecanoyl-CoA -> CoA + H+ + 1,2-dianteisopentadecanoyl-sn-glycerol 3-phosphate (12-methyl-tetradecanoyl, anteiso-C15)  (cytosol)
   Genes: WP_000965722.1 or EC2762100_RS08175

93. anteisopentadecanoyl-phosphatidate cytidylyltransferase, EC 2.7.7.41
   CTP + H+ + 1,2-dianteisopentadecanoyl-sn-glycerol 3-phosphate (12-methyl-tetradecanoyl, anteiso-C15) -> CDP-1,2-dianteisopentadecanoylglycerol (12-methyl-tetradecanoyl, anteiso-C15) + Diphosphate  (cytosol)
   Genes: EC2762100_RS23180 or EC2762100_RS17195 or WP_001727345.1

94. anteisopentadecanoyl-CDPdiacylglycerolsn-glycerol-3-phosphate 3-phosphatidyltransferase, EC 2.7.8.5
   CDP-1,2-dianteisopentadecanoylglycerol (12-methyl-tetradecanoyl, anteiso-C15) + Glycerol 3-phosphate -> CMP + H+ + Phosphatidylglycerophosphate (12-methyl-tetradecanoyl, anteiso-C15)  (cytosol)
   Genes: EC2762100_RS14390 or EC2762100_RS17200 or WP_001373916.1

95. anteisopentadecanoyl-Phosphatidylglycerophosphate phosphohydrolase, EC 3.1.3.27
   H2O + Phosphatidylglycerophosphate (12-methyl-tetradecanoyl, anteiso-C15) -> Phosphatidylglycerol (12-methyl-tetradecanoyl, anteiso-C15) + phosphate  (cytosol)
   Genes: (WP_000154044.1 or EC2762100_RS22185) or (WP_001256538.1 or EC2762100_RS17690)

96. anteisopentadecanoyl-CDPdiacylglycerol-serine O-phosphatidyltransferase, EC 2.7.8.8
   CDP-1,2-dianteisopentadecanoylglycerol (12-methyl-tetradecanoyl, anteiso-C15) + L-serine -> CMP + H+ + Phosphatidylserine (12-methyl-tetradecanoyl, anteiso-C15)  (cytosol)
   Genes: EC2762100_RS10665

97. anteisopentadecanoyl-phosphatidylserine decarboxylase, EC 4.1.1.65
   H+ + Phosphatidylserine (12-methyl-tetradecanoyl, anteiso-C15) -> CO2 + Phosphatidylethanolamine (12-methyl-tetradecanoyl, anteiso-C15)  (cytosol)
   Genes: EC2762100_RS02495

98. anteisoheptadecanoyl-glycerol-3-phosphate O-acyltransferase, EC 2.3.1.15
   fa12coa,Anteiso-C17:0 CoA Anteisoheptadecanoyl-CoA + Glycerol 3-phosphate -> 1-anteisoheptadecanoyl-sn-glycerol 3-phosphate (14-methyl-hexadecanoyl, anteiso-C17) + CoA  (cytosol)
   Genes: (WP_001272796.1 or EC2762100_RS03090) or (EC2762100_RS07995 and EC2762100_RS18735)

99. anteisoheptadecanoyl-1-acylglycerol-3-phosphate O-acyltransferase, EC 2.3.1.51
   1-anteisoheptadecanoyl-sn-glycerol 3-phosphate (14-methyl-hexadecanoyl, anteiso-C17) + fa12coa,Anteiso-C17:0 CoA Anteisoheptadecanoyl-CoA -> CoA + 1,2-dianteisoheptadecanoyl-sn-glycerol 3-phosphate (14-methyl-hexadecanoyl, anteiso-C17)  (cytosol)
   Genes: EC2762100_RS08175 or WP_000965722.1

100. anteisoheptadecanoyl-phosphatidate cytidylyltransferase, EC 2.7.7.41
   CTP + H+ + 1,2-dianteisoheptadecanoyl-sn-glycerol 3-phosphate (14-methyl-hexadecanoyl, anteiso-C17) -> CDP-1,2-dianteisoheptadecanoylglycerol (14-methyl-hexadecanoyl, anteiso-C17) + Diphosphate  (cytosol)
   Genes: EC2762100_RS17195 or EC2762100_RS23180 or WP_001727345.1

101. anteisoheptadecanoyl-CDPdiacylglycerolsn-glycerol-3-phosphate 3-phosphatidyltransferase, EC 2.7.8.5
   CDP-1,2-dianteisoheptadecanoylglycerol (14-methyl-hexadecanoyl, anteiso-C17) + Glycerol 3-phosphate -> CMP + H+ + Phosphatidylglycerophosphate (14-methyl-hexadecanoyl, anteiso-C17)  (cytosol)
   Genes: EC2762100_RS14390 or EC2762100_RS17200 or WP_001373916.1

102. anteisoheptadecanoyl-Phosphatidylglycerophosphate phosphohydrolase, EC 3.1.3.27
   H2O + Phosphatidylglycerophosphate (14-methyl-hexadecanoyl, anteiso-C17) -> Phosphatidylglycerol (14-methyl-hexadecanoyl, anteiso-C17) + phosphate  (cytosol)
   Genes: (EC2762100_RS22185 or WP_000154044.1) or (WP_001256538.1 or EC2762100_RS17690)

103. anteisoheptadecanoyl-CDPdiacylglycerol-serine O-phosphatidyltransferase, EC 2.7.8.8
   CDP-1,2-dianteisoheptadecanoylglycerol (14-methyl-hexadecanoyl, anteiso-C17) + L-serine -> CMP + H+ + Phosphatidylserine (14-methyl-hexadecanoyl, anteiso-C17)  (cytosol)
   Genes: EC2762100_RS10665

104. anteisoheptadecanoyl-phosphatidylserine decarboxylase, EC 4.1.1.65
   H+ + Phosphatidylserine (14-methyl-hexadecanoyl, anteiso-C17) -> CO2 + Phosphatidylethanolamine (14-methyl-hexadecanoyl, anteiso-C17)  (cytosol)
   Genes: EC2762100_RS02495